chitin degradation II (Vibrio) in an organism or community that the file does not name
Subsystem of Mergem of CHO translated to metanetx (mergem v1.1.0) (natJimenez/eukaryo_methods), a genome-scale metabolic model of an organism or community that the file does not name. It holds 6 reactions and 16 genes.

1. endochitinase (MNXR115338)
   chitin + H2O => 2 a chitodextrin  (cytosol)
   Genes: gp_EGW__ZERO____THREE____SIX____FIVE____ZERO______FOUR____SIX______ONE__ or gp_EGW__ONE____TWO____ZERO____TWO____SEVEN______FOUR____SIX______ONE__ or gp_EGW__ZERO____FIVE____FIVE____FIVE____FIVE______FOUR____SIX______ONE__ or gp_EGW__ONE____FOUR____TWO____EIGHT____FIVE______FOUR____SIX______ONE__ or gp_EGW__ZERO____TWO____ONE____FOUR____SEVEN______FOUR____SIX______ONE__ or gp_EGV__NINE____EIGHT____SIX____ZERO____NINE______FOUR____SIX______ONE__ or gp_EGW__ZERO____THREE____SIX____FOUR____NINE______FOUR____SIX______ONE__

2. N,N'-diacetylchitobiose synthase (RXN-12623)
   a chitodextrin + H2O => N,N'-diacetylchitobiose + N,N',N''-triacetylchitotriose  (cytosol)

3. chitotriose β-N-acetylglucosaminidase (MNXR117665)
   N,N',N''-triacetylchitotriose + H2O => N,N'-diacetylchitobiose + N-acetyl-D-glucosamine  (cytosol)
   Genes: gp_EGW__ZERO____THREE____TWO____SIX____THREE______FOUR____SIX______ONE__ or gp_EGW__ZERO____EIGHT____EIGHT____TWO____SEVEN______FOUR____SIX______ONE__ or gp_EGW__ZERO____EIGHT____TWO____THREE____EIGHT______FOUR____SIX______ONE__ or gp_EGW__ZERO____FOUR____FIVE____TWO____TWO______FOUR____SIX______ONE__ or gp_EGV__NINE____THREE____FIVE____NINE____THREE______FOUR____SIX______ONE__ or gp_EGW__ZERO____SIX____TWO____NINE____EIGHT______FOUR____SIX______ONE__ or gp_EGW__ONE____FOUR____TWO____EIGHT____FIVE______FOUR____SIX______ONE__ or gp_EGW__ONE____FIVE____ZERO____ONE____SIX______FOUR____SIX______ONE__ or gp_EGV__NINE____EIGHT____TWO____FOUR____ONE______FOUR____SIX______ONE__ or gp_EGW__ZERO____THREE____SIX____FOUR____NINE______FOUR____SIX______ONE__ or gp_EGW__ZERO____THREE____TWO____SIX____ONE______FOUR____SIX______ONE__

4. N,N'-diacetylchitobiose β-N-acetylglucosaminidase (MNXR152917)
   N,N'-diacetylchitobiose + H2O => 2 N-acetyl-D-glucosamine  (cytosol)
   Genes: gp_EGW__ZERO____THREE____TWO____SIX____THREE______FOUR____SIX______ONE__ or gp_EGW__ZERO____EIGHT____EIGHT____TWO____SEVEN______FOUR____SIX______ONE__ or gp_EGW__ZERO____EIGHT____TWO____THREE____EIGHT______FOUR____SIX______ONE__ or gp_EGW__ZERO____FOUR____FIVE____TWO____TWO______FOUR____SIX______ONE__ or gp_EGV__NINE____THREE____FIVE____NINE____THREE______FOUR____SIX______ONE__ or gp_EGW__ZERO____SIX____TWO____NINE____EIGHT______FOUR____SIX______ONE__ or gp_EGW__ONE____FOUR____TWO____EIGHT____FIVE______FOUR____SIX______ONE__ or gp_EGW__ONE____FIVE____ZERO____ONE____SIX______FOUR____SIX______ONE__ or gp_EGV__NINE____EIGHT____TWO____FOUR____ONE______FOUR____SIX______ONE__ or gp_EGW__ZERO____THREE____SIX____FOUR____NINE______FOUR____SIX______ONE__ or gp_EGW__ZERO____THREE____TWO____SIX____ONE______FOUR____SIX______ONE__

5. TRANS-RXN-323 (MNXR123988)
   a chitodextrin [extracellular] => a chitodextrin [cytosol]

6. RXN-18080 (MNXR121393)
   chitin + dioxygen + a reduced two electron carrier => [(1→4)-β-N-acetyl-D-glucosaminyl]n-(1→4)-2-(acetylamino)-2-deoxy-D-glucono-1,5-lactone + a chitodextrin + an oxidized electron carrier + H2O  (cytosol)